molybdenum cofactor biosynthesis in an organism or community that the file does not name
Subsystem of GCA_003086375-draft (mjrimon/Sulfolobus-panGEM), a genome-scale metabolic model of an organism or community that the file does not name. It holds 3 reactions and 23 genes.

- H2O + ATP => H+ + ADP + Phosphate in the cytosol. ATP phosphohydrolase (protein-secreting) (EC 7.6.2.2, 3.6.3.44), encoded by (PVU69663.1 and PVU69664.1 and PVU69665.1 and PVU69666.1 and PVU69816.1 and PVU70435.1 and PVU70520.1 and PVU70718.1 and PVU71077.1) or PVU69591.1 or PVU69641.1 or PVU69699.1 or PVU70458.1 or PVU70875.1 or PVU70987.1.
- H2O [cytosol] + ATP [cytosol] + Mn2+ [extracellular space] => H+ [cytosol] + ADP [cytosol] + Phosphate [cytosol] + Mn2+ [cytosol]. ABC-type manganese permease complex (EC 3.6.3.35, 3.A.1.15.-, 7.2.2.c), encoded by PVU69141.1 or PVU69249.1 or PVU69591.1 or PVU69699.1 or PVU70435.1 or PVU70875.1 or PVU70984.1 or PVU70987.1.
- H2O [cytosol] + ATP [cytosol] + Molybdate [extracellular space] => H+ [cytosol] + ADP [cytosol] + Phosphate [cytosol] + Molybdate [cytosol]. ATP phosphohydrolase (molybdate-importing) (EC 7.3.2.5, 3.6.3.29, 3.6.3.35), encoded by PVU69591.1 or PVU69699.1 or PVU70592.1 or PVU70593.1 or PVU70651.1 or PVU70875.1 or PVU70987.1 or PVU70988.1 or PVU71175.1.

Genes: PVU69663.1, PVU69664.1, PVU69665.1, PVU69666.1, PVU69816.1, PVU70435.1, PVU70520.1, PVU70718.1, PVU71077.1, PVU69591.1, PVU69641.1, PVU69699.1, PVU70458.1, PVU70875.1, PVU70987.1, PVU69141.1, PVU69249.1, PVU70984.1, PVU70592.1, PVU70593.1, PVU70651.1, PVU70988.1, PVU71175.1